One subsystem of Gut microbiome atlas model msp_0974c, a genome-scale metabolic model of Gemella sanguinis (metagenomic species pangenome msp_0974c): 5 reactions.
The model file names no subsystems; reactions are grouped by the subsystem or pathway that their identifiers have in BiGG, VMH, KEGG or MetaCyc, so a group may be only a fragment of its pathway.

reaction | equation | compartment | EC | gene rule | PMID
butyraldehyde:NAD+ oxidoreductase (CoA-acetylating) | NAD + CoA + Butanal => NADH + H+ + Butyryl-CoA | cytosol | 1.2.1.10, 1.2.1.57 | - | -
Butanoyl-CoA:orthophosphate butanoyltransferase | Phosphate + H+ + Butyryl-CoA <=> CoA + Butanoylphosphate | cytosol | 2.3.1.19 | - | -
rxn02768 | H2O + Glutaconyl-1-CoA <=> 2-Hydroxyglutaryl-CoA | cytosol | 4.2.1.- | - | -
(E)-Glutaconate CoA-transferase | Acetyl-CoA + 2-Hydroxyglutarate <=> Acetate + 2-Hydroxyglutaryl-CoA | cytosol | 2.8.3.12 | - | -
3-Butyn-1-al:NAD+ oxidoreductase | H2O + NAD + 3-Butyn-1-al => NADH + 2 H+ + 3-Butynoate | cytosol | 1.2.1.3 | - | -

Subsystem: Butanoate metabolism